Pathway: Amino sugar and nucleotide sugar metabolism - Alteromonas sp. D210916BOD_24
KEGG pathway altd00520
Organism: Alteromonas sp. D210916BOD_24 (Prokaryotes > Bacteria > other Gammaproteobacteria > Alteromonas)
Projected from a reference pathway through KEGG orthologs, so not all of it need apply to this organism.
Only part of this genome's gene assignments is listed here.
Class: Metabolism > Glycan biosynthesis and metabolism

[UDP-Glc biosynthesis, Glc => UDP-Glc (module M00549, complete in this genome)]
Step 1: alpha-D-Glucose => alpha-D-Glucose 6-phosphate. ATP + alpha-D-Glucose <=> ADP + alpha-D-Glucose 6-phosphate (R01786, EC 2.7.1.2). Catalysed by glucokinase: glk (D210916_11640).
Step 2: alpha-D-Glucose 6-phosphate <=> D-Glucose 1-phosphate. D-Glucose 1-phosphate <=> alpha-D-Glucose 6-phosphate (R00959, EC 5.4.2.2). Catalysed by phosphoglucomutase: pgm (D210916_18740).
Step 3: D-Glucose 1-phosphate <=> UDP-glucose. UTP + D-Glucose 1-phosphate <=> Diphosphate + UDP-glucose (R00289, EC 2.7.7.9). Catalysed by UTP--glucose-1-phosphate uridylyltransferase: galU (D210916_06140).

[UDP-MurNAc biosynthesis, Fru-6P => UDP-MurNAc (module M00995, complete in this genome)]
Step 1: D-Fructose 6-phosphate => D-Glucosamine 6-phosphate. Reaction R00768.
Step 2: D-Glucosamine 6-phosphate <=> alpha-D-Glucosamine 1-phosphate. Reaction R02060.
Step 3: alpha-D-Glucosamine 1-phosphate => N-Acetyl-alpha-D-glucosamine 1-phosphate. Acetyl-CoA + alpha-D-Glucosamine 1-phosphate <=> CoA + N-Acetyl-alpha-D-glucosamine 1-phosphate (R05332, EC 2.3.1.157). Catalysed by bifunctional UDP-N-acetylglucosamine pyrophosphorylase / glucosamine-1-phosphate N-acetyltransferase: glmU (D210916_30620).
Step 4: N-Acetyl-alpha-D-glucosamine 1-phosphate => UDP-N-acetyl-alpha-D-glucosamine. UTP + N-Acetyl-alpha-D-glucosamine 1-phosphate <=> Diphosphate + UDP-N-acetyl-alpha-D-glucosamine (R00416, EC 2.7.7.23). Catalysed by bifunctional UDP-N-acetylglucosamine pyrophosphorylase / glucosamine-1-phosphate N-acetyltransferase: glmU.
Step 5: UDP-N-acetyl-alpha-D-glucosamine => UDP-N-acetyl-3-(1-carboxyvinyl)-D-glucosamine. Phosphoenolpyruvate + UDP-N-acetyl-alpha-D-glucosamine <=> UDP-N-acetyl-3-(1-carboxyvinyl)-D-glucosamine + Orthophosphate (R00660, EC 2.5.1.7). Catalysed by UDP-N-acetylglucosamine 1-carboxyvinyltransferase: murA (D210916_04520).
Step 6: UDP-N-acetyl-3-(1-carboxyvinyl)-D-glucosamine => UDP-N-acetylmuramate. Reaction R03191 or R03192.

[GDP-Man biosynthesis, Man => GDP-Man (module M01015, partly present)]
Step 1: D-Mannose => D-Mannose 6-phosphate. Reaction R01326.
Step 2: D-Mannose 6-phosphate <=> D-Mannose 1-phosphate (R01818, EC 5.4.2.8). Catalysed by phosphomannomutase: cpsG (D210916_14170).
Step 3: D-Mannose 1-phosphate <=> GDP-mannose. GTP + D-Mannose 1-phosphate <=> Diphosphate + GDP-mannose (R00885, EC 2.7.7.13). Catalysed by mannose-1-phosphate guanylyltransferase: cpsB (D210916_19160).

[Further reactions]
  alpha-D-Galactose => alpha-D-Galactose 1-phosphate. ATP + alpha-D-Galactose <=> ADP + alpha-D-Galactose 1-phosphate (R01092, EC 2.7.1.6). Catalysed by galactokinase: galK (D210916_34770).
  N-Acetyl-D-glucosamine 6-phosphate => D-Glucosamine 6-phosphate. N-Acetyl-D-glucosamine 6-phosphate + H2O <=> D-Glucosamine 6-phosphate + Acetate (R02059, EC 3.5.1.25). Catalysed by N-acetylglucosamine-6-phosphate deacetylase: nagA_1 (D210916_05360), nagA_2 (D210916_06930).
  N-Acetyl-D-glucosamine => N-Acetyl-D-glucosamine 6-phosphate. Protein N(pi)-phospho-L-histidine + N-Acetyl-D-glucosamine <=> Protein histidine + N-Acetyl-D-glucosamine 6-phosphate (R05199, EC 2.7.1.193). Catalysed by sugar PTS system EIIA component: D210916_18640.
  N-Acetylmuramic acid 6-phosphate <=> N-Acetyl-D-glucosamine 6-phosphate. (R)-Lactate + N-Acetyl-D-glucosamine 6-phosphate <=> N-Acetylmuramic acid 6-phosphate + H2O (R08555, EC 4.2.1.126). Catalysed by N-acetylmuramic acid 6-phosphate etherase: murQ (D210916_02030).
  N-Acetylmuramate => N-Acetylmuramic acid 6-phosphate. N-Acetylmuramate + Protein N(pi)-phospho-L-histidine <=> N-Acetylmuramic acid 6-phosphate + Protein histidine (R08559, EC 2.7.1.192). Catalysed by sugar PTS system EIIA component: D210916_18640.
  alpha-D-Glucose 6-phosphate <=> beta-D-Fructose 6-phosphate (R02740, EC 5.3.1.9). Catalysed by glucose-6-phosphate isomerase: pgi (D210916_24230).
  alpha-D-Glucose 6-phosphate <=> D-Fructose 6-phosphate (R13199, EC 5.3.1.9). Catalysed by glucose-6-phosphate isomerase: pgi.
  D-Glucose 1-phosphate <=> ADP-glucose. ATP + D-Glucose 1-phosphate <=> Diphosphate + ADP-glucose (R00948, EC 2.7.7.27). Catalysed by glucose-1-phosphate adenylyltransferase: glgC_1 (D210916_17960), glgC_2 (D210916_23860).
  D-Glucose => alpha-D-Glucose 6-phosphate. Protein N(pi)-phospho-L-histidine + D-Glucose <=> Protein histidine + alpha-D-Glucose 6-phosphate (R02738, EC 2.7.1.199). Catalysed by sugar PTS system EIIA component: D210916_18640.

[Modules complete in this genome]
  UDP-Glc biosynthesis, Glc => UDP-Glc (M00549)
  UDP-Gal biosynthesis, Gal => UDP-Gal (M00554)
  UDP-GlcNAc biosynthesis, prokaryotes, Fru-6P => UDP-GlcNAc (M00909)
  UDP-MurNAc biosynthesis, Fru-6P => UDP-MurNAc (M00995)
